A KEGG organism pathway
Organism: Mycobacterium tuberculosis Haarlem (Prokaryotes > Bacteria > Actinomycetota > Mycobacterium)
Derived from the reference map by orthology, which does not show that the pathway is active here.

Genes
  TBHG_00662: DNA-directed RNA polymerase RpoB [K03043; EC 2.7.7.6]
  TBHG_00663: DNA-directed RNA polymerase RpoC [K03046; EC 2.7.7.6]
  TBHG_03389: DNA-directed RNA polymerase alpha chain RpoA [K03040; EC 2.7.7.6]
  TBHG_01370: DNA-directed RNA polymerase omega chain RpoZ [K03060; EC 2.7.7.6]

Name of this pathway: RNA polymerase - Mycobacterium tuberculosis Haarlem
KEGG pathway mtul03020
Class: Genetic Information Processing > Transcription
